Glucosinolate biosynthesis in Escherichia coli O83:H1 (strain NRG 857C / AIEC)
Subsystem of Path2Models BMID000000142659, a genome-scale metabolic model of Escherichia coli O83:H1 (strain NRG 857C / AIEC). It holds 3 reactions and 4 genes.
The model assigns no subsystems; reactions are grouped by the KEGG pathway of their KEGG reaction, so a group may be only a fragment of its pathway. Arrows are two-way because the pipeline did not curate directions.

- 3-methyl-2-oxobutanoate + L-glutamate ⇌ L-valine zwitterion + 2-oxoglutarate in the intracellular. L-Valine:2-oxoglutarate aminotransferase (EC 2.6.1.42, 2.6.1.6), encoded by NRG857_18730 or NRG857_11595 or NRG857_17785 or MetaCyc_GI9V_3800_MONOMER. KEGG R01214.
- 2-oxoglutarate + L-isoleucine zwitterion ⇌ (S)-3-methyl-2-oxovalerate + L-glutamate in the intracellular. L-Isoleucine:2-oxoglutarate aminotransferase (EC 2.6.1.42, 2.6.1.67), encoded by NRG857_18730 or MetaCyc_GI9V_3800_MONOMER. KEGG R02199.
- 4-methyl-2-oxopentanoate + L-glutamate ⇌ L-leucine zwitterion + 2-oxoglutarate in the intracellular. L-Leucine:2-oxoglutarate aminotransferase (EC 2.6.1.42, 2.6.1.6, 2.6.1.67), encoded by NRG857_18730 or MetaCyc_GI9V_3800_MONOMER. KEGG R01090.

Genes: NRG857_18730, NRG857_11595, NRG857_17785, MetaCyc_GI9V_3800_MONOMER